AGORA2 Eisenbergiella nov ERR2221109: Ubiquinone and other terpenoid-quinone biosynthesis
Organism: Eisenbergiella nov ERR2221109
15 reactions and 3 genes.

1. Chorismate pyruvate lyase (CHRPL), EC 4.1.3.40
   chorismate => 4-hydroxybenzoate + Pyruvate  (cytosol)
   MetaNetX MNXR1161

2. Hydroxybenzoate octaprenyltransferase (HBZOPT), EC 2.5.1.39
   4-hydroxybenzoate + all-trans-Octaprenyl diphosphate => 3-Octaprenyl-4-hydroxybenzoate + Diphosphate  (cytosol)
   MetaNetX MNXR55621

3. Octaprenyl-hydroxybenzoate decarboxylase (OPHBDC), EC 4.1.1.-
   3-Octaprenyl-4-hydroxybenzoate + H+ => 2-Octaprenylphenol + CO2  (cytosol)
   MetaNetX MNXR3978

4. 2-Octaprenylphenol hydroxylase (anaerobic) (OPHHX3)
   2-Octaprenylphenol + 2 ATP + 3 H2O + NAD+ => 2-Octaprenyl-6-hydroxyphenol + 2 ADP + 3 H+ + NADH + 2 phosphate  (cytosol)
   MetaNetX MNXR3981

5. 2-octaprenyl-6-hydroxyphenol methylase (OHPHM), EC 2.1.1.222, 2.1.1.64
   2-Octaprenyl-6-hydroxyphenol + S-Adenosyl-L-methionine => 2-Octaprenyl-6-methoxyphenol + S-Adenosyl-L-homocysteine + H+  (cytosol)
   MetaNetX MNXR3953

6. 2-octaprenyl-6-methoxyphenol hydroxylase (anaerobic) (OMPHHX3), EC 1.14.13.-
   2-Octaprenyl-6-methoxyphenol + 2 ATP + 3 H2O + NAD+ => 2-Octaprenyl-6-methoxy-1,4-benzoquinol + 2 ADP + 3 H+ + NADH + 2 phosphate  (cytosol)

7. 2-Octaprenyl-6-methoxy-benzoquinol methylase (OMBZLM), EC 2.1.1.201
   2-Octaprenyl-6-methoxy-1,4-benzoquinol + S-Adenosyl-L-methionine => 2-Octaprenyl-3-methyl-6-methoxy- 1,4-benzoquinol + S-Adenosyl-L-homocysteine + H+  (cytosol)
   MetaNetX MNXR69584

8. 2-Octaprenyl-3-methyl-6-methoxy-1,4-benzoquinol hydroxylase (anaerobic) (OMMBLHX3), EC 1.14.13.-
   2-Octaprenyl-3-methyl-6-methoxy- 1,4-benzoquinol + 2 ATP + 3 H2O + NAD+ => 2-Octaprenyl-3-methyl-5-hydroxy-6-methoxy-1,4-benzoquinol + 2 ADP + 3 H+ + NADH + 2 phosphate  (cytosol)
   MetaNetX MNXR69587

9. 3-Dimethylubiquinonol 3-methyltransferase (DMQMT), EC 2.1.1.64
   2-Octaprenyl-3-methyl-5-hydroxy-6-methoxy-1,4-benzoquinol + S-Adenosyl-L-methionine => S-Adenosyl-L-homocysteine + H+ + Ubiquinol-8  (cytosol)
   MetaNetX MNXR1632

10. S-adenosylmethione:2-demthylmenaquinone methyltransferase (menaquinone 7), reversed (AMMQT7rev), EC 2.1.1.163
   S-Adenosyl-L-homocysteine + H+ + Menaquinone 7 => 2-Demethylmenaquinone 7 + S-Adenosyl-L-methionine  (cytosol)
   MetaNetX MNXR81103

11. 1,4-dihydroxy-2-naphthoate polyprenyltransferase (DHNAOT7), EC 2.5.1.74
   2-Demethylmenaquinone 7 + CO2 + NADH + Diphosphate => 1,4-Dihydroxy-2-naphthoate + all-trans-Heptaprenyl diphosphate + NAD+  (cytosol)
   MetaNetX MNXR79883

12. 1,4-dihydroxy-2-naphthoate octaprenyltransferase (DHNAOT4), EC 2.5.1.74
   1,4-Dihydroxy-2-naphthoate + H+ + all-trans-Octaprenyl diphosphate => 2-Demethylmenaquinol 8 + CO2 + Diphosphate  (cytosol)
   MetaNetX MNXR55224

13. S-adenosylmethione:2-demthylmenaquinole methyltransferase (menaquinone 8) (AMMQLT8), EC 2.1.1.163
   2-Demethylmenaquinol 8 + S-Adenosyl-L-methionine => S-Adenosyl-L-homocysteine + H+ + Menaquinol 8  (cytosol)
   MetaNetX MNXR710

14. 2-heptaprenyl-1,4-naphthoquinone methyltransferase (EC 2.1.1.163) (PHYQS), EC 2.1.1.-
   S-Adenosyl-L-methionine + Demethylphylloquinone <=> S-Adenosyl-L-homocysteine + H+ + phylloquinone  (cytosol)
   Genes: (ERR2221109.contigs.RAST.CDS.933 or ERR2221109.contigs.RAST.CDS.3117 or ERR2221109.contigs.RAST.CDS.4096) or ERR2221109.contigs.RAST.CDS.933
   MetaNetX MNXR74897

15. S-adenosylmethione:2-demthylmenaquinone methyltransferase (menaquinone 8) (AMMQT8)
   2-Demethylmenaquinone 8 + S-Adenosyl-L-methionine => S-Adenosyl-L-homocysteine + H+ + Menaquinone 8  (cytosol)
   Genes: ERR2221109.contigs.RAST.CDS.4096 or ERR2221109.contigs.RAST.CDS.933 or ERR2221109.contigs.RAST.CDS.3117